One subsystem of B_wexlerae (DriesClose/Validation-PaRMMoSaHN), a genome-scale metabolic model of an organism or community that the file does not name: 42 reactions and 2 genes.

1. 2,5-dioxopentanoate:NADP+ 5-oxidoreductase, EC 1.2.1.3, 1.1.1.70
   H2O + NADP + 2,5-Dioxopentanoate <-> 2 H+ + 2-Oxoglutarate + NADPH  (cytosol)
   Genes: KMAKEL_18435

2. Acetaldehyde:NAD+ oxidoreductase, EC 1.2.1.3, 1.1.1.70
   H2O + NAD + Acetaldehyde -> 2 H+ + NADH + Acetate  (cytosol)
   Genes: KMAKEL_18435

3. 3-aminopropanal:NAD+ oxidoreductase, EC 1.2.1.3, 1.1.1.70
   2 H+ + NADH + beta-Alanine <-> H2O + NAD + 3-Aminopropanal  (cytosol)
   Genes: KMAKEL_18435

4. D-Glyceraldehyde:NAD+ oxidoreductase, EC 1.2.1.3, 1.1.1.70
   H2O + NAD + D-Glyceraldehyde -> 2 H+ + NADH + Glycerate  (cytosol)
   Genes: KMAKEL_18435

5. 4-Aminobutyraldehyde:NAD+ oxidoreductase, EC 1.2.1.3, 1.1.1.70
   H2O + NADP + 4-Aminobutanal -> 2 H+ + NADPH + GABA  (cytosol)
   Genes: KMAKEL_18435

6. Tryptamine:oxygen oxidoreductase(deaminating)(flavin-containing), EC 1.4.3.4, 1.4.3.9
   H2O + O2 + Tryptamine -> H2O2 + NH3 + Indoleacetaldehyde  (cytosol)
   Genes: KMAKEL_15475

7. Indole-3-acetaldehyde:NAD+ oxidoreductase, EC 1.2.1.3, 1.1.1.70
   H2O + NAD + Indoleacetaldehyde <-> 2 H+ + NADH + Indoleacetate  (cytosol)
   Genes: KMAKEL_18435

8. Tyramine:oxygen oxidoreductase(deaminating)(flavin-containing), EC 1.4.3.4, 1.4.3.9
   H2O + O2 + Tyramine -> H2O2 + NH3 + 4-Hydroxyphenylacetaldehyde  (cytosol)
   Genes: KMAKEL_15475

9. Aminoacetone:oxygen oxidoreductase(deaminating)(flavin-containing), EC 1.4.3.4, 1.4.3.9
   H2O + O2 + Aminoacetone -> H2O2 + NH3 + 2-Oxopropanal  (cytosol)
   Genes: KMAKEL_15475

10. 4-[(1R)-2-Amino-1-hydroxyethyl]-1,2-benzenediol:oxygen oxidoreductase(deaminating)(flavin-containing), EC 1.4.3.4, 1.4.3.9
   H2O + O2 + Arterenol -> H2O2 + NH3 + 3,4-Dihydroxymandelaldehyde  (cytosol)
   Genes: KMAKEL_15475

11. 3,4-Dihydroxymandelaldehyde:NAD+ oxidoreductase, EC 1.2.1.3, 1.1.1.70
   H2O + NAD + 3,4-Dihydroxymandelaldehyde <-> 2 H+ + NADH + Dihydroxymandelic acid  (cytosol)
   Genes: KMAKEL_18435

12. 4-aminobutanal:NAD+ 1-oxidoreductase, EC 1.2.1.3, 1.1.1.70
   H2O + NAD + 4-Aminobutanal -> 2 H+ + NADH + GABA  (cytosol)
   Genes: KMAKEL_18435

13. Phenethylamine:oxygen oxidoreductase (deaminating), EC 1.4.3.4, 1.4.3.9
   H2O + O2 + Phenethylamine -> H2O2 + NH3 + alpha-Tolualdehyde  (cytosol)
   Genes: KMAKEL_15475

14. 5-Hydroxytryptamine:oxygen oxidoreductase(deaminating)(flavin-containing), EC 1.4.3.4, 1.4.3.9
   H2O + O2 + Serotonin -> H2O2 + NH3 + 5-Hydroxyindoleacetaldehyde  (cytosol)
   Genes: KMAKEL_15475

15. 5-Hydroxyindoleacetaldehyde:NAD+ oxidoreductase, EC 1.2.1.3, 1.1.1.70
   H2O + NAD + 5-Hydroxyindoleacetaldehyde <-> 2 H+ + NADH + 5-Hydroxyindoleacetate  (cytosol)
   Genes: KMAKEL_18435

16. 4-[(1R)-1-Hydroxy-2-(methylamino)ethyl]-1,2-benzenediol:oxygen oxidoreductase(deaminating)(flavin-containing), EC 1.4.3.4, 1.4.3.9
   H2O + O2 + L-Adrenaline -> H2O2 + Methanamine + 3,4-Dihydroxymandelaldehyde  (cytosol)
   Genes: KMAKEL_15475

17. 2-Propyn-1-al:NAD+ oxidoreductase, EC 1.2.1.3, 1.1.1.70
   H2O + NAD + 2-Propyn-1-al <-> 2 H+ + NADH + Propynoate  (cytosol)
   Genes: KMAKEL_18435

18. D-Glucuronolactone:NAD+ oxidoreductase, EC 1.2.1.3, 1.1.1.70
   2 H2O + NAD + Glucurone -> 3 H+ + NADH + D-Glucarate  (cytosol)
   Genes: KMAKEL_18435

19. 4-Trimethylammoniobutanal:NAD+ 1-oxidoreductase, EC 1.2.1.3, 1.1.1.70
   H2O + NAD + 4-Trimethylammoniobutanal <-> 2 H+ + NADH + gamma-butyrobetaine  (cytosol)
   Genes: KMAKEL_18435

20. (S)-Methylmalonate semialdehyde:NAD+ oxidoreductase, EC 1.2.1.3, 1.1.1.70
   H2O + NAD + 3-Oxo-2-methylpropanoate <-> 2 H+ + NADH + Methylmalonate  (cytosol)
   Genes: KMAKEL_18435

21. N-Acetylputrescine:oxygen oxidoreductase(deaminating)(flavin-containing), EC 1.4.3.4, 1.4.3.9
   H2O + O2 + N-Acetylputrescine -> H2O2 + NH3 + N4-Acetylaminobutanal  (cytosol)
   Genes: KMAKEL_15475

22. N4-Acetylaminobutanal:NAD+ oxidoreductase, EC 1.2.1.3, 1.1.1.70
   H2O + NAD + N4-Acetylaminobutanal <-> 2 H+ + NADH + 4-Acetamidobutanoate  (cytosol)
   Genes: KMAKEL_18435

23. Imidazole acetaldehyde:NAD+ oxidoreductase, EC 1.2.1.3, 1.1.1.70
   H2O + NAD + Imidazole acetaldehyde <-> 2 H+ + NADH + 4-Imidazoleacetate  (cytosol)
   Genes: KMAKEL_18435

24. 4-(2-Aminoethyl)-1,2-benzenediol:oxygen oxidoreductase(deaminating)(flavin-containing), EC 1.4.3.4, 1.4.3.9
   H2O + O2 + Dopamine -> H2O2 + NH3 + Protocatechuatealdehyde  (cytosol)
   Genes: KMAKEL_15475

25. 3,4-Dihydroxyphenylacetaldehyde:NAD+ oxidoreductase, EC 1.2.1.3, 1.1.1.70
   H2O + NAD + Protocatechuatealdehyde <-> 2 H+ + NADH + Homoprotocatechuate  (cytosol)
   Genes: KMAKEL_18435

26. 3alpha,7alpha-Dihydroxy-5beta-cholestan-26-al:NAD+ oxidoreductase, EC 1.2.1.3, 1.1.1.70
   H2O + NAD + 3alpha,7alpha-Dihydroxy-5beta-cholestan-26-al <-> 2 H+ + NADH + 3alpha,7alpha-Dihydroxy-5beta-cholestanate  (cytosol)
   Genes: KMAKEL_18435

27. N-Methylhistamine:oxygen oxidoreductase (deaminating) (copper-containing), EC 1.4.3.4, 1.4.3.9
   H2O + O2 + 3-Methylhistamine -> H2O2 + NH3 + Methylimidazoleacetaldehyde  (cytosol)
   Genes: KMAKEL_15475

28. 3-Methoxytyramine:oxygen oxidoreductase (deaminating) (copper-containing), EC 1.4.3.4, 1.4.3.9
   H2O + O2 + 3-Methoxytyramine -> H2O2 + NH3 + 3-Methoxy-4-hydroxyphenylacetaldehyde  (cytosol)
   Genes: KMAKEL_15475

29. L-Normetanephrine:oxygen oxidoreductase (deaminating) (copper-containing), EC 1.4.3.4, 1.4.3.9
   H2O + O2 + L-Normetanephrine -> H2O2 + NH3 + 3-Methoxy-4-hydroxyphenylglycolaldehyde  (cytosol)
   Genes: KMAKEL_15475

30. 3-Methoxy-4-hydroxyphenylglycolaldehyde:NAD+ oxidoreductase, EC 1.2.1.3, 1.1.1.70
   H2O + NAD + 3-Methoxy-4-hydroxyphenylglycolaldehyde <-> 2 H+ + NADH + Vanillylmandelic acid  (cytosol)
   Genes: KMAKEL_18435

31. L-Metanephrine:oxygen oxidoreductase (deaminating) (flavin-containing), EC 1.4.3.4, 1.4.3.9
   H2O + O2 + L-Metanephrine -> H2O2 + Methanamine + 3-Methoxy-4-hydroxyphenylglycolaldehyde  (cytosol)
   Genes: KMAKEL_15475

32. 3-Hydroxykynurenamine:oxygen oxidoreductase(deaminating)(flavin-containing), EC 1.4.3.4, 1.4.3.9
   O2 + 3-Hydroxykynurenamine -> H2O2 + NH3 + Quinoline-4,8-diol  (cytosol)
   Genes: KMAKEL_15475

33. 5-Hydroxykynurenamine:oxygen oxidoreductase(deaminating)(flavin-containing), EC 1.4.3.4, 1.4.3.9
   O2 + 5-Hydroxykynurenamine -> H2O2 + NH3 + Quinoline-4,6-diol  (cytosol)
   Genes: KMAKEL_15475

34. Chloroacetaldehyde:NAD+ oxidoreductase, EC 1.2.1.3, 1.1.1.70
   H2O + NAD + 2-Chloroethanal <-> 2 H+ + NADH + Chloroacetic acid  (cytosol)
   Genes: KMAKEL_18435

35. Aldehyde:NAD+ oxidoreductase, EC 1.2.1.3, 1.1.1.70
   H2O + NAD + Perillaldehyde <-> 2 H+ + NADH + Perillic acid  (cytosol)
   Genes: KMAKEL_18435

36. 1-octanal dehydrogenase (NAD+), EC 1.2.1.3, 1.1.1.70
   H2O + NAD + octanal <-> 2 H+ + NADH + octanoate  (cytosol)
   Genes: KMAKEL_18435

37. fatty aldehyde dehydrogenase, EC 1.2.1.3, 1.1.1.70
   H2O + NAD + 1-Octanal <-> 2 H+ + NADH + octanoate  (cytosol)
   Genes: KMAKEL_18435

38. didemethylcitalopram:oxygen oxidoreductase(deaminating)(flavin-containing), EC 1.4.3.4, 1.4.3.9
   H2O + O2 + Didemethylcitalopram -> H2O2 + NH3 + Citalopram aldehyde  (cytosol)
   Genes: KMAKEL_15475

39. Citalopram:oxygen oxidoreductase(deaminating)(flavin-containing), EC 1.4.3.4, 1.4.3.9
   H2O + O2 + Citalopram -> H2O2 + Citalopram aldehyde + (CH3)2NH  (cytosol)
   Genes: KMAKEL_15475

40. Demethylcitalopram:oxygen oxidoreductase(deaminating)(flavin-containing), EC 1.4.3.4, 1.4.3.9
   H2O + O2 + Demethylcitalopram -> H2O2 + Methanamine + Citalopram aldehyde  (cytosol)
   Genes: KMAKEL_15475

41. aldehyde dehydrogenase, putative / antiquitin, putative, EC 1.2.1.3, 1.1.1.70
   H2O + NADP + Acetaldehyde -> 2 H+ + NADPH + Acetate  (cytosol)
   Genes: KMAKEL_18435

42. 3-Butyn-1-al:NAD+ oxidoreductase, EC 1.2.1.3, 1.1.1.70
   H2O + NAD + 3-Butyn-1-al <-> 2 H+ + NADH + 3-Butynoate  (cytosol)
   Genes: KMAKEL_18435

Subsystem: putrescine degradation III